Selenocompound metabolism in Gardnerella vaginalis
Subsystem of 2702.147 (emmamglass/Gardnerella_Pangenome), a genome-scale metabolic model of Gardnerella vaginalis. It holds 6 reactions and 15 genes.
The model file names no subsystems; reactions are grouped by the subsystem or pathway that their identifiers have in BiGG, VMH, KEGG or MetaCyc, so a group may be only a fragment of its pathway.
Identifiers like gva:HMPREF0424_0386 are KEGG genes, often of other species, which seem to stand in for this genome's matching genes.

- Selenocysteine + AH2 <-> Selenide + A + L-Alanine in the cytosol. CHLREDRAFT_179884 aminotransferase-like protein [SP:A8JGE3_CHLRE] (EC 4.4.1.16), encoded by gva:HMPREF0424_0386 or rvi:RVIR1_05940 or cuj:CUL131002_1183c.
- Selenite + 3 NADPH + 4 H+ <-> 3 H2O + 3 NADP + Selenide in the cytosol. Hydrogen selenide:NADP+ oxidoreductase (EC 1.8.1.-, 1.8.1.9), encoded by sfu:Sfum_3874 or fll:EI427_00450 or mter:4434518_02166 or gva:HMPREF0424_0054.
- Selenate + ATP <-> PPi + Adenylylselenate in the cytosol. ATP:selenate adenylyltransferase (EC 2.7.7.4), encoded by pmob:HG718_01310 or abq:ABAZ39_06030 or rpe:RPE_1761 or gak:X907_0578 or rpd:RPD_1153.
- Methylselenic acid + 2 NADPH + 3 H+ <-> Methaneselenol + 2 H2O + 2 NADP in the cytosol. methaneselenol:NADP+ oxidoreductase (EC 1.8.1.9), encoded by sfu:Sfum_3874 or fll:EI427_00450 or mter:4434518_02166 or gva:HMPREF0424_0054.
- Selenohomocysteine + 5-Methyltetrahydropteroyltri-L-glutamate <-> Selenomethionine + Tetrahydropteroyltri-L-glutamate in the cytosol. 5-methyltetrahydropteroyltri-L-glutamate:L-selenohomocysteine Se-methyltransferase (EC 2.1.1.13, 2.1.1.14), encoded by gva:HMPREF0424_0934 or daa:AKL17_2636.
- ATP + 2 H+ + Selenomethionine + tRNA(Met) <-> Selenomethionyl-tRNA(Met) + PPi + AMP in the cytosol. Selenomethionine:tRNAMet ligase (AMP-forming) (EC 6.1.1.10), encoded by gva:HMPREF0424_1256.